iGC535_modified_cobra (hicsail/COMETS-web): Citric Acid Cycle
Organism: an organism or community that the file does not name
9 reactions and 17 genes.
The model file names no subsystems; reactions are grouped by the subsystem or pathway that their identifiers have in BiGG, VMH, KEGG or MetaCyc, so a group may be only a fragment of its pathway.

- Fumarate + H2O <=> L-Malate in the cytosol. Fumarase (EC 4.2.1.2), encoded by ALW85_RS11935.
- L-Malate + Nicotinamide adenine dinucleotide <=> H+ + Nicotinamide adenine dinucleotide - reduced + Oxaloacetate in the cytosol. Malate dehydrogenase (EC 1.1.1.299, 1.1.1.37), encoded by ALW85_RS04035.
- Acetyl-CoA + H2O + Oxaloacetate => Citrate + Coenzyme A + H+ in the cytosol. Citrate synthase (EC 2.3.3.1, 2.3.3.16, 2.3.3.3), encoded by ALW85_RS12370.
- Citrate <=> Isocitrate in the cytosol. Aconitate hydratase (EC 4.2.1.3), encoded by ALW85_RS05225.
- Isocitrate + Nicotinamide adenine dinucleotide phosphate <=> 2-Oxoglutarate + CO2 + Nicotinamide adenine dinucleotide phosphate - reduced in the cytosol. Isocitrate dehydrogenase (NADP) (EC 1.1.1.42), encoded by ALW85_RS09005.
- 2-Oxoglutarate + Coenzyme A + Nicotinamide adenine dinucleotide => CO2 + Nicotinamide adenine dinucleotide - reduced + Succinyl-CoA in the cytosol. 2-Oxogluterate dehydrogenase (EC 1.2.1.52, 1.2.4.2, 1.8.1.4), encoded by G_ALW85_RS12380 or ALW85_RS04040 or ALW85_RS11260 or ALW85_RS12095 or (G_ALW85_RS12375 and ALW85_RS12380).
- ATP + Coenzyme A + Succinate <=> ADP + Phosphate + Succinyl-CoA in the cytosol. Succinyl-CoA synthetase (ADP-forming) (EC 6.2.1.5), encoded by G_ALW85_RS00270 and ALW85_RS00275.
- Citrate => Acetate + Oxaloacetate in the cytosol. Citrate lyase (EC 4.1.3.6), encoded by ALW85_RS09430.
- Fumarate + Menaquinol 8 => Menaquinone 8 + Succinate in the cytosol. Fumarate reductase, encoded by G_ALW85_RS05450 and ALW85_RS05455 and ALW85_RS12360.